One subsystem of Generated by homology with MetaCyc database (JunGeng/Microbiota-D3), a genome-scale metabolic model of Oribacterium sinus F0268: 7 reactions and 7 genes.

- D-glyceraldehyde 3-phosphate + H+ + pyruvate -> CO2 + 1-deoxy-D-xylulose 5-phosphate in the system. 1-deoxy-D-xylulose-5-phosphate synthase;1-deoxy-D-xylulose 5-phosphate synthase;1-deoxyxylulose-5-phosphate synthase (EC 2.2.1.7), encoded by WP_007157007.1 or WP_007157897.1.
- 2-C-methyl-D-erythritol 4-phosphate + NADP+ <-> 1-deoxy-D-xylulose 5-phosphate + NADPH + H+ in the system. 1-deoxy-D-xylulose 5-phosphate reductoisomerase;1-deoxy-D-ribulose 5-phosphate reductoisomerase (EC 1.1.1.267), encoded by WP_007156171.1.
- 4-(cytidine 5'-diphospho)-2-C-methyl-D-erythritol + ATP -> 2-phospho-4-(cytidine 5'-diphospho)-2-C-methyl-D-erythritol + ADP + H+ in the system. 4-(cytidine 5'-diphospho)-2-C-methyl-D-erythritol kinase;4-diphosphocytidyl-2-C-methyl-D-erythritol kinase (EC 2.7.1.148), encoded by WP_007157065.1.
- 2-phospho-4-(cytidine 5'-diphospho)-2-C-methyl-D-erythritol -> 2-C-methyl-D-erythritol-2,4-cyclodiphosphate + CMP in the system. 2-C-methyl-D-erythritol 2,4-cyclodiphosphate synthase;2C-methyl-D-erythritol 2,4-cyclodiphosphate synthase (EC 4.6.1.12), encoded by WP_007156764.1.
- 2-C-methyl-D-erythritol-2,4-cyclodiphosphate + Reduced-flavodoxins -> (E)-4-hydroxy-3-methylbut-2-en-1-yl diphosphate + Oxidized-flavodoxins + H+ + H2O in the system. 1-hydroxy-2-methyl-2-(E)-butenyl 4-diphosphate synthase (EC 1.17.7.3), encoded by WP_007156169.1.
- (E)-4-hydroxy-3-methylbut-2-en-1-yl diphosphate + 2 H+ + 2 Reduced-ferredoxins -> isopentenyl diphosphate + 2 Oxidized-ferredoxins + H2O in the system. isopentenyl-diphosphate:NAD(P)+ oxidoreductase (EC 1.17.7.4), encoded by WP_007155936.1.
- (E)-4-hydroxy-3-methylbut-2-en-1-yl diphosphate + 2 H+ + 2 Reduced-ferredoxins -> dimethylallyl diphosphate + 2 Oxidized-ferredoxins + H2O in the system. dimethylallyl-diphosphate:NAD(P)+ oxidoreductase (EC 1.17.7.4), encoded by WP_007155936.1.

Subsystem: methylerythritol phosphate pathway I